One subsystem of Model Exported from COBRA Toolbox (hongzhonglu/yeast_GEM_multi_omics_analysis), a genome-scale metabolic model of Saccharomyces cerevisiae S288C: 11 reactions and 53 genes.

reaction | equation | compartment | EC | gene rule | PMID
ATP synthase | ADP + 3 H+ + phosphate => ATP + 2 H+ + H2O | cytoplasm | - | ATP8 [Q0080] and ATP6 [Q0085] and OLI1 [Q0130] and ATP1 [YBL099W] and ATP3 [YBR039W] and ATP16 [YDL004W] and ATP5 [YDR298C] and ATP17 [YDR377W] and ATP2 [YJR121W] and ATP7 [YKL016C] and ATP14 [YLR295C] and ATP18 [YML081C-A] and ATP4 [YPL078C] and ATP15 [YPL271W] and TIM11 [YDR322C-A] and ATP20 [YPR020W] and ATP19 [YOL077W-A] | -
inorganic diphosphatase | diphosphate + H2O => H+ + 2 phosphate | cytoplasm | - | IPP1 [YBR011C] | -
NADH:ubiquinone oxidoreductase | H+ + NADH + ubiquinone-6 => NAD + ubiquinol-6 | cytoplasm | - | NDI1 [YML120C] | -
polyphosphate polymerase, c | 2 ATP + H2O => 2 ADP + H+ + polyphosphate | cytoplasm | - | VTC4 [YJL012C] | -
polyphosphate phosphohydrolase, v | H2O + polyphosphate <=> H+ + 2 phosphate | cytoplasm | - | PPX1 [YHR201C] or PPN1 [YDR452W] | -
polyphosphate phosphohydrolase, m | H2O + polyphosphate <=> H+ + 2 phosphate | cytoplasm | - | PPX1 [YHR201C] or PPN1 [YDR452W] | -
polyphosphate phosphohydrolase, n | H2O + polyphosphate <=> H+ + 2 phosphate | cytoplasm | - | PPX1 [YHR201C] or PPN1 [YDR452W] | -
ferrocytochrome-c:hydrogen-peroxide oxidoreductase | 2 ferrocytochrome c + hydrogen peroxide => 2 ferricytochrome c + 2 H2O | cytoplasm | - | (CYC7 [YEL039C] and CCP1 [YKR066C]) or (CYC1 [YJR048W] and CCP1 [YKR066C]) | -
ubiquinol:ferricytochrome c reductase | 2 ferricytochrome c + 1.266 H+ + ubiquinol-6 => 2 ferrocytochrome c + 2.532 H+ + ubiquinone-6 | cytoplasm | - | (COB [Q0105] and COR1 [YBL045C] and QCR7 [YDR529C] and RIP1 [YEL024W] and CYC7 [YEL039C] and QCR6 [YFR033C] and QCR9 [YGR183C] and QCR10 [YHR001W-A] and QCR8 [YJL166W] and CYT1 [YOR065W] and QCR2 [YPR191W]) or (COB [Q0105] and COR1 [YBL045C] and QCR7 [YDR529C] and RIP1 [YEL024W] and QCR6 [YFR033C] and QCR9 [YGR183C] and QCR10 [YHR001W-A] and QCR8 [YJL166W] and CYC1 [YJR048W] and CYT1 [YOR065W] and QCR2 [YPR191W]) | -
ferrocytochrome-c:oxygen oxidoreductase | ferrocytochrome c + 1.266 H+ + 0.25 oxygen => ferricytochrome c + 0.633 H+ + 0.5 H2O | cytoplasm | - | (COX1 [Q0045] and COX2 [Q0250] and COX3 [Q0275] and COX9 [YDL067C] and CYC7 [YEL039C] and COX4 [YGL187C] and COX13 [YGL191W] and COX6 [YHR051W] and COX5B [YIL111W] and COX12 [YLR038C] and COX8 [YLR395C] and COX7 [YMR256C]) or (COX1 [Q0045] and COX2 [Q0250] and COX3 [Q0275] and COX9 [YDL067C] and CYC7 [YEL039C] and COX4 [YGL187C] and COX13 [YGL191W] and COX6 [YHR051W] and COX12 [YLR038C] and COX8 [YLR395C] and COX7 [YMR256C] and COX5A [YNL052W]) or (COX1 [Q0045] and COX2 [Q0250] and COX3 [Q0275] and COX9 [YDL067C] and COX4 [YGL187C] and COX13 [YGL191W] and COX6 [YHR051W] and COX5B [YIL111W] and CYC1 [YJR048W] and COX12 [YLR038C] and COX8 [YLR395C] and COX7 [YMR256C]) or (COX1 [Q0045] and COX2 [Q0250] and COX3 [Q0275] and COX9 [YDL067C] and COX4 [YGL187C] and COX13 [YGL191W] and COX6 [YHR051W] and CYC1 [YJR048W] and COX12 [YLR038C] and COX8 [YLR395C] and COX7 [YMR256C] and COX5A [YNL052W]) or (COX1 [Q0045] and COX2 [Q0250] and COX3 [Q0275] and COX9 [YDL067C] and COX23 [YHR116W] and COX20 [YDR231C] and COX18 [YGR062C] and COX16 [YJL003W] and COX11 [YPL132W] and COX19 [YLL018C-A]) | -
thiosulfate:ferricytochrome-c oxidoreductase | 2 ferricytochrome c + 2 thiosulfate <=> 2 ferrocytochrome c + tetrathionate | cytoplasm | - | - | -

Genes: ATP8, ATP6, OLI1, ATP1, ATP3, ATP16, ATP5, ATP17, ATP2, ATP7, ATP14, ATP18, ATP4, ATP15, TIM11, ATP20, ATP19, CYC7, CCP1, CYC1, COX1, COX2, COX3, COX9, COX4, COX13, COX6, COX5B, COX12, COX8, COX7, COX5A, COX23, COX20, COX18, COX16, COX11, COX19, COB, COR1, QCR7, RIP1, QCR6, QCR9, QCR10, QCR8, CYT1, QCR2, IPP1, NDI1, VTC4, PPX1, PPN1

Subsystem: Oxidative phosphorylation